Riboflavin metabolism in an organism or community that the file does not name
Subsystem of 23_shewanella_colwelliana_gca_001735525 (hariszaf/metabolic_toy_model), a genome-scale metabolic model of an organism or community that the file does not name. It holds 9 reactions and 9 genes.
The model file names no subsystems; reactions are grouped by the subsystem or pathway that their identifiers have in BiGG, VMH, KEGG or MetaCyc, so a group may be only a fragment of its pathway.

1. D-ribulose 5-phosphate formate-lyase (L-3,4-dihydroxybutan-2-one 4-phosphate-forming) (rxn05040_c0), EC 4.1.99.12
   D-Ribulose5-phosphate => Formate + H+ + 3-4-dihydroxy-2-butanone4-phosphate  (cytosol)
   Genes: ENSB:hdjhifZz4WPmHe1 or ENSB:VMC-wZ5Nwqyvs_w

2. 5-amino-6-(D-ribitylamino)uracil butanedionetransferase (rxn03080_c0), EC 2.5.1.78
   4--1-D-Ribitylamino-5-aminouracil + 3-4-dihydroxy-2-butanone4-phosphate => 2 H2O + Phosphate + H+ + 6-7-Dimethyl-8--1-D-ribityllumazine  (cytosol)
   Genes: ENSB:FBd2RBFyfavQaU_

3. 6,7-Dimethyl-8-(1-D-ribityl)lumazine:6,7-dimethyl-8-(1-D-ribityl)lumazine 2,3-butanediyltransferase (rxn00048_c0), EC 2.5.1.9
   H+ + 2 6-7-Dimethyl-8--1-D-ribityllumazine => Riboflavin + 4--1-D-Ribitylamino-5-aminouracil  (cytosol)
   Genes: ENSB:6Qy26Jf_DqMqWVA or ENSB:U00WIx0Fuqt9xqE or ENSB:xPvopa9e_ukr0Wl

4. ATP:riboflavin 5'-phosphotransferase (rxn00392_c0), EC 2.7.1.26
   ATP + Riboflavin => ADP + FMN + H+  (cytosol)
   Genes: ENSB:zo3jHquc2qJERZv

5. ATP:FMN adenylyltransferase (rxn00122_c0), EC 2.7.7.2
   ATP + FMN => PPi + FAD  (cytosol)
   Genes: ENSB:zo3jHquc2qJERZv

6. GTP 7,8-8,9-dihydrolase (diphosphate-forming) (rxn00300_c0), EC 3.5.4.25
   3 H2O + GTP => PPi + Formate + 3 H+ + 2,5-Diamino-6-(5'-phosphoribosylamino)-4-pyrimidineone  (cytosol)
   Genes: ENSB:VMC-wZ5Nwqyvs_w or ENSB:ArqmBYr5axgU-91

7. 2,5-Diamino-6-hydroxy-4-(5-phosphoribosylamino)-pyrimidine 2-aminohydrolase (rxn02475_c0), EC 3.5.4.26
   H2O + H+ + 2,5-Diamino-6-(5'-phosphoribosylamino)-4-pyrimidineone => NH3 + 5-Amino-6--5-phosphoribosylaminouracil  (cytosol)
   Genes: ENSB:xJLLDHjlRdwnLYj

8. 5-amino-6-(5-phosphoribitylamino)uracil:NADP+ 1'-oxidoreductase (rxn02474_c0), EC 1.1.1.193
   NADP + 5-Amino-6--5-phosphoribitylaminouracil <=> NADPH + H+ + 5-Amino-6--5-phosphoribosylaminouracil  (cytosol)
   Genes: ENSB:xJLLDHjlRdwnLYj

9. 2,5-diamino-6-ribitylamino-4(3H)-pyrimidinone 5'-phosphate deaminase (rxn10506_c0), EC 3.5.4.-
   H2O + H+ + 2,5-diamino-6-ribitylamino-4(3H)-pyrimidinone 5'-phosphate => NH3 + 5-Amino-6--5-phosphoribitylaminouracil  (cytosol)
   Genes: ENSB:xJLLDHjlRdwnLYj

Genes: ENSB:hdjhifZz4WPmHe1, ENSB:VMC-wZ5Nwqyvs_w, ENSB:ArqmBYr5axgU-91, ENSB:zo3jHquc2qJERZv, ENSB:FBd2RBFyfavQaU_, ENSB:6Qy26Jf_DqMqWVA, ENSB:U00WIx0Fuqt9xqE, ENSB:xPvopa9e_ukr0Wl, ENSB:xJLLDHjlRdwnLYj